Folate Metabolism in an organism or community that the file does not name
Subsystem of E. coli iJR904 (bioasp/meneco-pp), a genome-scale metabolic model of an organism or community that the file does not name. It holds 5 reactions.
The model file names no subsystems; reactions are grouped by the subsystem or pathway that their identifiers have in BiGG, VMH, KEGG or MetaCyc, so a group may be only a fragment of its pathway.

reaction | equation | compartment | EC | gene rule | PMID
Glycolaldehyde dehydrogenase | Glycolaldehyde + H2O + NAD+ → 2 H+ + Glycolate C2H3O3 + NADH | cytosol | 1.2.1.21 | - | -
Formyltetrahydrofolate deformylase | 10-Formyltetrahydrofolate + H2O → H+ + 5,6,7,8-Tetrahydrofolate + Formate | cytosol | 3.5.1.10 | - | -
Glycine Cleavage System | Glycine + NAD+ + 5,6,7,8-Tetrahydrofolate → CO2 + 5,10-Methylenetetrahydrofolate + Ammonium + NADH | cytosol | 1.4.4.2, 1.8.1.4, 2.1.2.10 | - | -
Methylenetetrahydrofolate dehydrogenase (NADP) | 5,10-Methylenetetrahydrofolate + NADP+ ⇌ 5,10-Methenyltetrahydrofolate + H+ + NADPH | cytosol | 1.5.1.5 | - | -
Methenyltetrahydrofolate cyclohydrolase | H2O + 5,10-Methenyltetrahydrofolate ⇌ 10-Formyltetrahydrofolate | cytosol | 1.5.1.15, 3.5.4.9 | - | -